One subsystem of The Consensus Genome-Scale Metabolic Model of Yeast (SystemsBioinformatics/pub-data), a genome-scale metabolic model of Saccharomyces cerevisiae S288C: 5 reactions and 9 genes.

1. adenylate cyclase, EC 4.6.1.1
   ATP -> 3',5'-cyclic AMP + diphosphate  (cytoplasm)
   Genes: CYR1

2. catalase, EC 1.11.1.6
   2 hydrogen peroxide -> 2 H2O + oxygen  (cytoplasm)
   Genes: CTT1
   Note: NOTES: KEGG ID curated (PR #220)

3. catalase, EC 1.11.1.6
   2 hydrogen peroxide -> 2 H2O + oxygen  (peroxisome)
   Genes: CTA1

4. NAD nucleosidase nuclear, EC 3.5.1.-
   H2O + NAD -> ADP-ribose + H+ + nicotinamide  (nucleus)
   Genes: SIR2 or HST4 or HST1 or HST3 or HST2

5. nicotinamidase, EC 3.5.1.19
   H2O + nicotinamide -> ammonium + nicotinate  (cytoplasm)
   Genes: PNC1

Genes: CYR1, CTT1, CTA1, SIR2, HST4, HST1, HST3, HST2, PNC1

Subsystem: Longevity regulating pathway - multiple species